A KEGG organism pathway
Organism: Bacillus subtilis subsp. subtilis AG1839 (Prokaryotes > Bacteria > Bacilli > Bacillus)
The steps and any description are KEGG's general ones. This genome's genes are matched to them by orthology.

## Reactions
- UDP-glucose => UDP-glucuronate. UDP-glucose + H2O + 2 NAD+ <=> UDP-glucuronate + 2 NADH + 2 H+ (R00286, EC 1.1.1.22). Catalysed by UDPglucose 6-dehydrogenase: ytcA (BSUB_03276), tuaD (BSUB_03789), ugd (BSUB_03856).
- L-Ribulose 5-phosphate <=> D-Xylulose 5-phosphate (R05850, EC 5.1.3.4). Catalysed by L-ribulose-5-phosphate 4-epimerase: araD (BSUB_03066).
- D-Glucuronolactone <=> D-Glucarate. D-Glucuronolactone + NAD+ + 2 H2O <=> D-Glucarate + NADH + H+ (R02957, EC 1.2.1.3). Catalysed by aldehyde dehydrogenase (NAD+): dhaS (BSUB_02078), ywdH (BSUB_04032), aldY (BSUB_04122), aldX (BSUB_04228).
- D-Glucarate <=> 5-Dehydro-4-deoxy-D-glucarate. D-Glucarate <=> 5-Dehydro-4-deoxy-D-glucarate + H2O (R02752, EC 4.2.1.40). Catalysed by glucarate dehydratase: gudD (BSUB_00297).
- 5-Dehydro-4-deoxy-D-glucarate <=> 2,5-Dioxopentanoate. 5-Dehydro-4-deoxy-D-glucarate <=> 2,5-Dioxopentanoate + H2O + CO2 (R02279, EC 4.2.1.41). Catalysed by 5-dehydro-4-deoxyglucarate dehydratase: ycbC (BSUB_00294).
- 2,5-Dioxopentanoate <=> 2-Oxoglutarate. 2,5-Dioxopentanoate + NADP+ + H2O <=> 2-Oxoglutarate + NADPH + H+ (R00264, EC 1.2.1.3). Catalysed by aldehyde dehydrogenase (NAD+): dhaS, ywdH, aldY, aldX.
- D-Glucarate <=> 2-Dehydro-3-deoxy-D-glucarate. D-Glucarate <=> 2-Dehydro-3-deoxy-D-glucarate + H2O (R08056, EC 4.2.1.40). Catalysed by glucarate dehydratase: gudD.
- D-Galactarate <=> 5-Dehydro-4-deoxy-D-glucarate. D-Galactarate <=> 5-Dehydro-4-deoxy-D-glucarate + H2O (R05608, EC 4.2.1.42). Catalysed by galactarate dehydratase: garD (BSUB_00299).

This pathway is Ascorbate and aldarate metabolism - Bacillus subtilis subsp. subtilis AG1839.
KEGG pathway bsut00053
Class: Metabolism > Carbohydrate metabolism
